A KEGG organism pathway
Organism: Corynebacterium pseudotuberculosis C231 (Prokaryotes > Bacteria > Actinomycetota > Corynebacterium)
Projected from a reference pathway through KEGG orthologs, so not all of it need apply to this organism.

## Reactions
- Dolichyl phosphate D-mannose + [Protein]-L-serine => (Man)1 (Ser/Thr)1. Dolichyl phosphate D-mannose + [Protein]-L-serine <=> Dolichyl phosphate + G13027 (R07620, EC 2.4.1.109). Catalysed by dolichyl-phosphate-mannose-protein mannosyltransferase: CPC231_03390.

Name of this pathway: Mannose type O-glycan biosynthesis - Corynebacterium pseudotuberculosis C231
KEGG pathway cpq00515
Class: Metabolism > Glycan biosynthesis and metabolism

Biosynthesis of mammalian O-mannosyl glycans is initiated by the transfer of mannose from mannose-P-Dol to serine or threonine residue, followed by extensions with N-acetylglucosamine (GlcNAc) and galactose (Gal) to generate core M1, M2 and M3 glycans. Core M1 and M2 glycans can then be further attached by fucose residues, sialic acid terminals and sulfatded glucuroinc acid terminals. Core M3 glycan is involved in the synthesis of alpha-dystroglycan, a heavily glycosylated protein found in muscle and brain tissues. Core M3 glycan contains a tandem repeat of ribitol 5-phosphate (Rbo5P) and -alpha3-GlcA-beta3-Xyl- repeating structures. Defects of genes encoding core glycans and modified core M3 glycans are associated with various congenital diseases, such as muscular dystrophies caused by reduced O-mannosylation of alpha-dystroglycan in skeletal muscles.
